Glyoxylate and dicarboxylate metabolism in Aeromonas hydrophila subsp. hydrophila (strain ATCC 7966 / NCIB 9240)
Subsystem of Path2Models BMID000000141012, a genome-scale metabolic model of Aeromonas hydrophila subsp. hydrophila (strain ATCC 7966 / NCIB 9240). It holds 25 reactions and 27 genes.
The model assigns no subsystems; reactions are grouped by the KEGG pathway of their KEGG reaction, so a group may be only a fragment of its pathway. Arrows are two-way because the pipeline did not curate directions.

reaction | equation | compartment | EC | gene rule | PMID
MNXR30609_i: isocitrate hydro-lyase (cis-aconitate-forming) | H2O + cis-aconitate(3-) <-> isocitrate(3-) | intracellular | 4.2.1.3 | acnB | -
MNXR31733_i: isocitrate glyoxylate-lyase (succinate-forming) | isocitrate(3-) <-> succinate(2-) + glyoxylate | intracellular | 4.1.3.1 | aceA | -
MNXR3388_i: acetyl-CoA:glyoxylate C-acetyltransferase (thioester-hydrolysing, carboxymethyl-forming) | H2O + acetyl-CoA(4-) + glyoxylate <-> H(+) + CoA + (S)-malate | intracellular | 2.3.3.9, 4.1.3.2 | aceB | -
MNXR3464_i: (S)-malate:NAD+ oxidoreductase | H(+) + NADH(2-) + oxaloacetate <-> NAD(+) + (S)-malate | intracellular | 1.1.1.299, 1.1.1.37, 1.1.1.38 | mdh | -
MNXR2769_i: D-Glycerate:NAD+ 2-oxidoreductase | H(+) + NADH(2-) + 3-hydroxypyruvate <-> D-glycerate + NAD(+) | intracellular | 1.1.1.26, 1.1.1.29, 1.1.1.79, 1.1.1.81 | AHA_RS16345 | -
MNXR2756_i: ATP:(R)-glycerate 3-phosphotransferase | H(+) + 3-phospho-D-glycerate + ADP <-> D-glycerate + ATP | intracellular | 2.7.1.31 | AHA_RS03230 | -
MNXR3016_i: D-Glycerate:NADP+ 2-oxidoreductase | H(+) + 3-hydroxypyruvate + NADPH <-> D-glycerate + NADP(+) | intracellular | 1.1.1.79, 1.1.1.81, 1.1.1.92 | AHA_RS16345 | -
MNXR11014_i: (R)-3-Hydroxybutanoyl-CoA:NADP+ oxidoreductase | H(+) + acetoacetyl-CoA(4-) + NADPH <-> (R)-3-hydroxybutanoyl-CoA(4-) + NADP(+) | intracellular | 1.1.1.36 | AHA_RS09850 | -
MNXR2760_i: glycolate:NADP+ oxidoreductase | H(+) + NADPH + glyoxylate <-> glycolate + NADP(+) | intracellular | 1.1.1.26, 1.1.1.79 | AHA_RS12930 or AHA_RS16345 | -
MNXR2764_i: Glycolate:oxygen 2-oxidoreductase | hydrogen peroxide + glyoxylate <-> glycolate + dioxygen | intracellular | 1.1.3.-, 1.1.3.15 | AHA_RS12930 or AHA_RS16345 | -
MNXR4193_i: 2-Phosphoglycolate phosphohydrolase | H2O + 2-phosphonatoglycolate(3-) <-> glycolate + phosphate | intracellular | 3.1.3.18 | AHA_RS11330 or AHA_RS11785 or AHA_RS16115 | -
MNXR2759_i: Glycolate:NAD+ oxidoreductase | H(+) + NADH(2-) + glyoxylate <-> glycolate + NAD(+) | intracellular | 1.1.1.26, 1.1.1.29, 1.1.1.79 | AHA_RS16345 or AHA_RS12930 | -
MNXR56637_i: glycolate:acceptor 2-oxidoreductase | AH2 + glyoxylate <-> glycolate + an oxidized electron acceptor | intracellular | 1.1.99.14 | AHA_RS12930 or AHA_RS16345 | -
MNXR2200_i: Formate:NAD+ oxidoreductase | formate + NAD(+) <-> NADH(2-) + CO(2) | intracellular | 1.2.1.2 | AHA_RS12600 or AHA_RS15495 or fdh3B or AHA_RS15505 | -
MNXR2758_i: glycine synthase | glycine + (6S)-5,6,7,8-tetrahydrofolate + NAD(+) <-> NADH(2-) + CO(2) + NH4(+) + (6R)-5,10-methylenetetrahydrofolate | intracellular | 1.4.4.2, 1.8.1.4, 2.1.2.10 | gcvH or gcvT | -
MNXR2619_i: 5,10-Methylenetetrahydrofolate:glycine hydroxymethyltransferase | (6R)-5,10-methylenetetrahydrofolate + H2O + glycine <-> L-serine + (6S)-5,6,7,8-tetrahydrofolate | intracellular | 2.1.2.1 | glyA or gcvT | -
MNXR5465_i: L-Serine:glyoxylate aminotransferase | L-serine + glyoxylate <-> glycine + 3-hydroxypyruvate | intracellular | 2.6.1.45 | glyA | -
MNXR3014_i: hydroxypyruvate aldose-ketose-isomerase | 3-hydroxypyruvate <-> 2-hydroxy-3-oxopropanoate | intracellular | 5.3.1.22 | otnI | -
MNXR2317_i: 10-Formyltetrahydrofolate amidohydrolase | H2O + 10-formyltetrahydrofolate(2-) <-> H(+) + formate + (6S)-5,6,7,8-tetrahydrofolate | intracellular | 3.5.1.10 | purU | -
MNXR32767_i: L-Glutamate:ammonia ligase (ADP-forming) | H(+) + L-glutamine zwitterion + ADP + phosphate <-> NH4(+) + ATP + L-glutamate | intracellular | 6.3.1.2 | glnA or AHA_RS20910 or glsB | -
MNXR1045_i: hydrogen-peroxide:hydrogen-peroxide oxidoreductase | 2 H2O + dioxygen <-> 2 hydrogen peroxide | intracellular | 1.11.1.21, 1.11.1.6 | AHA_RS20180 | -
MNXR1487_i: 4-hydroxy-2-oxoglutarate glyoxylate-lyase (pyruvate-forming) | pyruvate + glyoxylate <-> 4-hydroxy-2-oxoglutarate(2-) | intracellular | 4.1.1.3, 4.1.2.14, 4.1.3.16 | AHA_RS01430 | -
MNXR443_i: citrate hydro-lyase (cis-aconitate-forming) | H2O + cis-aconitate(3-) <-> citrate | intracellular | 4.2.1.3, 4.2.1.4 | acnB | -
MNXR1298_i: acetyl-CoA:oxaloacetate C-acetyltransferase (thioester-hydrolysing) | H2O + acetyl-CoA(4-) + oxaloacetate <-> H(+) + CoA + citrate | intracellular | 2.3.3.1, 2.3.3.3, 4.1.3.7 | AHA_RS09700 | -
MNXR341_i: Acetyl-CoA:acetyl-CoA C-acetyltransferase | CoA + acetoacetyl-CoA(4-) <-> 2 acetyl-CoA(4-) | intracellular | 2.3.1.16, 2.3.1.9 | AHA_RS10845 | -